Beta oxidation of phytanic acid (peroxisomal) in Homo sapiens
Subsystem of ecModel_batch (SysBioChalmers/EnzymeConstrained_humanModels), a genome-scale metabolic model of Homo sapiens. It holds 44 reactions and 18 genes.

1. (No1) (HMR_3480No1)
   AMP [cytosol] + phytanoyl-CoA [cytosol] + PPi [cytosol] + 0.00023148 prot_O14975 [extracellular] → ATP [cytosol] + CoA [cytosol] + phytanic acid [cytosol]
   Genes: SLC27A2

2. (reversible) (No1) (HMR_3480_REVNo1)
   ATP [cytosol] + CoA [cytosol] + phytanic acid [cytosol] + 0.0095785 prot_O14975 [extracellular] → AMP [cytosol] + phytanoyl-CoA [cytosol] + PPi [cytosol]
   Genes: SLC27A2

3. (No1) (HMR_3482No1)
   AMP [peroxisome] + phytanoyl-CoA [peroxisome] + PPi [peroxisome] + 0.00023148 prot_O14975 [extracellular] → ATP [peroxisome] + CoA [peroxisome] + phytanic acid [peroxisome]
   Genes: SLC27A2

4. (reversible) (No1) (HMR_3482_REVNo1)
   ATP [peroxisome] + CoA [peroxisome] + phytanic acid [peroxisome] + 0.0095785 prot_O14975 [extracellular] → AMP [peroxisome] + phytanoyl-CoA [peroxisome] + PPi [peroxisome]
   Genes: SLC27A2

5. (No1) (HMR_3484No1)
   AKG [peroxisome] + O2 [peroxisome] + phytanoyl-CoA [peroxisome] + 9.8666 prot_O14832 [extracellular] → 2-hydroxyphytanoyl-CoA [peroxisome] + CO2 [peroxisome] + succinate [peroxisome]
   Genes: PHYH

6. (No1) (HMR_3486No1)
   2-hydroxyphytanoyl-CoA [peroxisome] + 2.0576e-06 prot_Q9UJ83 [extracellular] → 2(S)-pristanal [peroxisome] + formyl-CoA [peroxisome]
   Genes: HACL1

7. (No1) (HMR_3488No1)
   2(S)-pristanal [peroxisome] + H2O [peroxisome] + NAD+ [peroxisome] + 9.8666 prot_O14832 [extracellular] → (2R,6S,10S)-pristanate [peroxisome] + 2 H+ [peroxisome] + NADH [peroxisome]
   Genes: PHYH

8. (arm) (arm_HMR_3489)
   (2R,6S,10S)-pristanate + ATP + CoA → pmet_HMR_3489  (peroxisome)
   Genes: ACSL4 or ACOT2 or ACSL3 or SLC27A2 or ACSL1 or ACSL5

9. (No1) (HMR_3489No1)
   0.0095785 prot_O60488 [extracellular] + pmet_HMR_3489 [peroxisome] → (2S)-pristanoyl-CoA [peroxisome] + AMP [peroxisome] + PPi [peroxisome]
   Genes: ACSL4

10. (arm) (arm_HMR_3498)
   (2S)-pristanoyl-CoA + O2 → pmet_HMR_3498  (peroxisome)
   Genes: ACOX3 or ACOX1

11. (No1) (HMR_3498No1)
   12.8601 prot_O15254 [extracellular] + pmet_HMR_3498 [peroxisome] → H2O2 [peroxisome] + trans-2,3-dehydropristanoyl-CoA [peroxisome]
   Genes: ACOX3

12. (No1) (HMR_3501No1)
   H2O [peroxisome] + trans-2,3-dehydropristanoyl-CoA [peroxisome] + 1.5288e-07 prot_P40939 [extracellular] + 1.5288e-07 prot_Q08426 [extracellular] + 1.5288e-07 prot_O75521 [extracellular] + 1.5288e-07 prot_P42126 [extracellular] → 3-hydroxypristanoyl-CoA [peroxisome]
   Genes: HADHA and EHHADH and ECI1 and ECI2

13. (No1) (HMR_3503No1)
   3-hydroxypristanoyl-CoA [peroxisome] + NAD+ [peroxisome] + 1.5288e-07 prot_Q08426 [extracellular] + 1.5288e-07 prot_P09110 [extracellular] + 1.5288e-07 prot_P51659 [extracellular] → 3-ketopristanoyl-CoA [peroxisome] + H+ [peroxisome] + NADH [peroxisome]
   Genes: ACAA1 and EHHADH and HSD17B4

14. (No1) (HMR_3505No1)
   3-ketopristanoyl-CoA [peroxisome] + CoA [peroxisome] + 1.8769e-05 prot_P09110 [extracellular] + 1.8769e-05 prot_Q9ULV0 [extracellular] → 4,8,12-trimethyltridecanoyl-CoA [peroxisome] + propanoyl-CoA [peroxisome]
   Genes: ACAA1 and MYO5B

15. (arm) (arm_HMR_3506)
   4,8,12-trimethyltridecanoyl-CoA + O2 → pmet_HMR_3506  (peroxisome)
   Genes: ACOX3 or ACOX1

16. (No1) (HMR_3506No1)
   12.8601 prot_O15254 [extracellular] + pmet_HMR_3506 [peroxisome] → (4R,8R,12R)-trimethyl-(2E)-tridecenoyl-CoA [peroxisome] + H2O2 [peroxisome]
   Genes: ACOX3

17. (No1) (HMR_3508No1)
   (4R,8R,12R)-trimethyl-(2E)-tridecenoyl-CoA [peroxisome] + H2O [peroxisome] + 1.5288e-07 prot_P40939 [extracellular] + 1.5288e-07 prot_Q08426 [extracellular] + 1.5288e-07 prot_O75521 [extracellular] + 1.5288e-07 prot_P42126 [extracellular] → 3(R)-hydroxy-(4R,8R,12R)-trimethyl-tridecanoyl-CoA [peroxisome]
   Genes: HADHA and EHHADH and ECI1 and ECI2

18. (No1) (HMR_3509No1)
   3(R)-hydroxy-(4R,8R,12R)-trimethyl-tridecanoyl-CoA [peroxisome] + NAD+ [peroxisome] + 1.5288e-07 prot_Q08426 [extracellular] + 1.5288e-07 prot_P09110 [extracellular] + 1.5288e-07 prot_P51659 [extracellular] → 3-oxo-(4R,8R,12R)-trimethyl-tridecanoyl-CoA [peroxisome] + H+ [peroxisome] + NADH [peroxisome]
   Genes: ACAA1 and EHHADH and HSD17B4

19. (No1) (HMR_3510No1)
   3-oxo-(4R,8R,12R)-trimethyl-tridecanoyl-CoA [peroxisome] + CoA [peroxisome] + 1.8769e-05 prot_P09110 [extracellular] + 1.8769e-05 prot_Q9ULV0 [extracellular] → (2R,6R,10R)-trimethyl-hendecanoyl-CoA [peroxisome] + acetyl-CoA [peroxisome]
   Genes: ACAA1 and MYO5B

20. (No1) (HMR_3511No1)
   (2R,6R,10R)-trimethyl-hendecanoyl-CoA [peroxisome] + 4.5612e-06 prot_Q9UHK6 [extracellular] → (2S,6R,10R)-trimethyl-hendecanoyl-CoA [peroxisome]
   Genes: AMACR

21. (arm) (arm_HMR_3512)
   (2S,6R,10R)-trimethyl-hendecanoyl-CoA + O2 → pmet_HMR_3512  (peroxisome)
   Genes: ACOX3 or ACOX1

22. (No1) (HMR_3512No1)
   12.8601 prot_O15254 [extracellular] + pmet_HMR_3512 [peroxisome] → (2S,6R,10R)-trimethyl-(2E)-hendecenoyl-CoA [peroxisome] + H2O2 [peroxisome]
   Genes: ACOX3

23. (No1) (HMR_3513No1)
   (2S,6R,10R)-trimethyl-(2E)-hendecenoyl-CoA [peroxisome] + H2O [peroxisome] + 1.5288e-07 prot_P40939 [extracellular] + 1.5288e-07 prot_Q08426 [extracellular] + 1.5288e-07 prot_O75521 [extracellular] + 1.5288e-07 prot_P42126 [extracellular] → 3(R)-hydroxy-(2S,6R,10)-trimethyl-hendecanoyl-CoA [peroxisome]
   Genes: HADHA and EHHADH and ECI1 and ECI2

24. (No1) (HMR_3514No1)
   3(R)-hydroxy-(2S,6R,10)-trimethyl-hendecanoyl-CoA [peroxisome] + NAD+ [peroxisome] + 1.5288e-07 prot_Q08426 [extracellular] + 1.5288e-07 prot_P09110 [extracellular] + 1.5288e-07 prot_P51659 [extracellular] → 3-oxo-(2S,6R,10R)-trimethyl-hendecanoyl-CoA [peroxisome] + H+ [peroxisome] + NADH [peroxisome]
   Genes: ACAA1 and EHHADH and HSD17B4

25. (No1) (HMR_3515No1)
   3-oxo-(2S,6R,10R)-trimethyl-hendecanoyl-CoA [peroxisome] + CoA [peroxisome] + 1.8769e-05 prot_P09110 [extracellular] + 1.8769e-05 prot_Q9ULV0 [extracellular] → 4(R),8-dimethyl-nonanoyl-CoA [peroxisome] + propanoyl-CoA [peroxisome]
   Genes: ACAA1 and MYO5B

26. (No2) (HMR_3512No2)
   12.8601 prot_Q15067 [extracellular] + pmet_HMR_3512 [peroxisome] → (2S,6R,10R)-trimethyl-(2E)-hendecenoyl-CoA [peroxisome] + H2O2 [peroxisome]
   Genes: ACOX1

27. (No2) (HMR_3506No2)
   12.8601 prot_Q15067 [extracellular] + pmet_HMR_3506 [peroxisome] → (4R,8R,12R)-trimethyl-(2E)-tridecenoyl-CoA [peroxisome] + H2O2 [peroxisome]
   Genes: ACOX1

28. (No2) (HMR_3498No2)
   12.8601 prot_Q15067 [extracellular] + pmet_HMR_3498 [peroxisome] → H2O2 [peroxisome] + trans-2,3-dehydropristanoyl-CoA [peroxisome]
   Genes: ACOX1

29. (reversible) (arm) (arm_HMR_3489_REV)
   (2S)-pristanoyl-CoA + AMP + PPi → pmet_HMR_3489_REV  (peroxisome)
   Genes: ACSL4 or ACOT2 or ACSL3 or SLC27A2 or ACSL1 or ACSL5

30. (reversible) (No1) (HMR_3489_REVNo1)
   0.00023148 prot_O60488 [extracellular] + pmet_HMR_3489_REV [peroxisome] → (2R,6S,10S)-pristanate [peroxisome] + ATP [peroxisome] + CoA [peroxisome]
   Genes: ACSL4

31. (reversible) (No2) (HMR_3489_REVNo2)
   8.4175e-07 prot_P49753 [extracellular] + pmet_HMR_3489_REV [peroxisome] → (2R,6S,10S)-pristanate [peroxisome] + ATP [peroxisome] + CoA [peroxisome]
   Genes: ACOT2

32. (reversible) (No3) (HMR_3489_REVNo3)
   0.00023148 prot_O95573 [extracellular] + pmet_HMR_3489_REV [peroxisome] → (2R,6S,10S)-pristanate [peroxisome] + ATP [peroxisome] + CoA [peroxisome]
   Genes: ACSL3

33. (reversible) (No4) (HMR_3489_REVNo4)
   0.00023148 prot_O14975 [extracellular] + pmet_HMR_3489_REV [peroxisome] → (2R,6S,10S)-pristanate [peroxisome] + ATP [peroxisome] + CoA [peroxisome]
   Genes: SLC27A2

34. (reversible) (No5) (HMR_3489_REVNo5)
   0.00023148 prot_P33121 [extracellular] + pmet_HMR_3489_REV [peroxisome] → (2R,6S,10S)-pristanate [peroxisome] + ATP [peroxisome] + CoA [peroxisome]
   Genes: ACSL1

35. (reversible) (No6) (HMR_3489_REVNo6)
   0.00023148 prot_Q9ULC5 [extracellular] + pmet_HMR_3489_REV [peroxisome] → (2R,6S,10S)-pristanate [peroxisome] + ATP [peroxisome] + CoA [peroxisome]
   Genes: ACSL5

36. (reversible) (No1) (HMR_3491_REVNo1)
   (2S)-pristanoyl-CoA [peroxisome] + 4.5612e-06 prot_Q9UHK6 [extracellular] → (2R)-pristanoyl-CoA [peroxisome]
   Genes: AMACR

37. (No1) (HMR_3491No1)
   (2R)-pristanoyl-CoA [peroxisome] + 4.5612e-06 prot_Q9UHK6 [extracellular] → (2S)-pristanoyl-CoA [peroxisome]
   Genes: AMACR

38. (No1) (HMR_3493No1)
   (2R)-pristanoyl-CoA [peroxisome] + AMP [peroxisome] + PPi [peroxisome] + 0.00023148 prot_O14975 [extracellular] → ATP [peroxisome] + CoA [peroxisome] + pristanic acid [peroxisome]
   Genes: SLC27A2

39. (reversible) (No1) (HMR_3493_REVNo1)
   ATP [peroxisome] + CoA [peroxisome] + pristanic acid [peroxisome] + 0.0095785 prot_O14975 [extracellular] → (2R)-pristanoyl-CoA [peroxisome] + AMP [peroxisome] + PPi [peroxisome]
   Genes: SLC27A2

40. (No2) (HMR_3489No2)
   8.4175e-07 prot_P49753 [extracellular] + pmet_HMR_3489 [peroxisome] → (2S)-pristanoyl-CoA [peroxisome] + AMP [peroxisome] + PPi [peroxisome]
   Genes: ACOT2

41. (No3) (HMR_3489No3)
   0.0095785 prot_O95573 [extracellular] + pmet_HMR_3489 [peroxisome] → (2S)-pristanoyl-CoA [peroxisome] + AMP [peroxisome] + PPi [peroxisome]
   Genes: ACSL3

42. (No4) (HMR_3489No4)
   0.0095785 prot_O14975 [extracellular] + pmet_HMR_3489 [peroxisome] → (2S)-pristanoyl-CoA [peroxisome] + AMP [peroxisome] + PPi [peroxisome]
   Genes: SLC27A2

43. (No5) (HMR_3489No5)
   0.0095785 prot_P33121 [extracellular] + pmet_HMR_3489 [peroxisome] → (2S)-pristanoyl-CoA [peroxisome] + AMP [peroxisome] + PPi [peroxisome]
   Genes: ACSL1

44. (No6) (HMR_3489No6)
   0.0095785 prot_Q9ULC5 [extracellular] + pmet_HMR_3489 [peroxisome] → (2S)-pristanoyl-CoA [peroxisome] + AMP [peroxisome] + PPi [peroxisome]
   Genes: ACSL5

Genes: SLC27A2, PHYH, HACL1, ACSL4, ACOT2, ACSL3, ACSL1, ACSL5, AMACR, ACOX3, ACOX1, HADHA, EHHADH, ECI1, ECI2, ACAA1, HSD17B4, MYO5B